AGORA2 Selenomonas ruminantium L14: Aminosugar metabolism
Organism: Selenomonas ruminantium L14
16 reactions and 22 genes.

1. Hexosaminidase, EC 3.2.1.52
   N,N-diacetylchitobiose + H2O <=> 2 N-acetyl-D-glucosamine  (cytosol)
   Genes: Selenomonas_ruminantium_L14__.RAST.CDS.1376

2. CDPglucose 4,6-hydro-lyase, EC 4.2.1.45
   CDPglucose => CDP-4-dehydro-6-deoxy-D-glucose + H2O  (cytosol)
   Genes: Selenomonas_ruminantium_L14__.RAST.CDS.391

3. UDP-N-Acetylglucosamine Diphosphorylase, EC 2.7.7.23
   N-Acetyl-D-glucosamine 1-phosphate + H+ + UTP => Diphosphate + UDP-N-acetyl-alpha-D-glucosamine(2-)  (cytosol)
   Genes: Selenomonas_ruminantium_L14__.RAST.CDS.812 and Selenomonas_ruminantium_L14__.RAST.CDS.812

4. UDP-N-acetylglucosamine 2-epimerase, EC 5.1.3.14
   UDP-N-acetyl-alpha-D-glucosamine(2-) <=> UDP-N-acetyl-D-mannosamine  (cytosol)
   Genes: Selenomonas_ruminantium_L14__.RAST.CDS.514

5. beta-1,4-N-acetylmannosaminyltransferase, EC 2.4.1.187
   UDP-N-acetyl-D-mannosamine + Undecaprenyl diphospho N-acetyl-glucosamine <=> N-Acetyl-beta-D-mannosaminyl-1,4-N-acetyl-D- glucosaminyldiphosphoundecaprenol + H+ + UDP  (cytosol)
   Genes: Selenomonas_ruminantium_L14__.RAST.CDS.1054

6. UDP-N-acetyl-D-glucosamine 2-epimerase (Hydrolysis), EC 3.2.1.183, 5.1.3.14, 5.1.3.7
   H2O + UDP-N-acetyl-alpha-D-glucosamine(2-) <=> N-acetyl-D-mannosamine + H+ + UDP  (cytosol)
   Genes: Selenomonas_ruminantium_L14__.RAST.CDS.514

7. N-acetylneuraminate synthase, EC 2.5.1.56, 4.1.3.19
   N-acetyl-D-mannosamine + H2O + Phosphoenolpyruvate => N-acetylneuraminate + phosphate  (cytosol)
   Genes: Selenomonas_ruminantium_L14__.RAST.CDS.378 or Selenomonas_ruminantium_L14__.RAST.CDS.61 or Selenomonas_ruminantium_L14__.RAST.CDS.66

8. CMP Sialic Acid Synthase, EC 2.7.7.43
   N-acetylneuraminate + CTP => CMP-N-acetyl-beta-neuraminate(2-) + Diphosphate  (cytosol)
   Genes: Selenomonas_ruminantium_L14__.RAST.CDS.60

9. N-Acetyl-D-Mannosamine Kinase, EC 2.7.1.60
   N-acetyl-D-mannosamine + ATP => N-acetyl-D-mannosamine 6-phosphate(2-) + ADP + H+  (cytosol)
   Genes: Selenomonas_ruminantium_L14__.RAST.CDS.2713

10. N-acetylmannosamine 6-phosphate epimerase, EC 5.1.3.9
   N-acetyl-D-mannosamine 6-phosphate(2-) <=> N-acetyl-D-glucosamine 6-phosphate(2-)  (cytosol)
   Genes: Selenomonas_ruminantium_L14__.RAST.CDS.1984

11. N-Acetylglucosamine-6-Phosphate Deacetylase, EC 3.5.1.25
   N-acetyl-D-glucosamine 6-phosphate(2-) + H2O => Acetate + D-Glucosamine 6-phosphate  (cytosol)
   Genes: Selenomonas_ruminantium_L14__.RAST.CDS.1918

12. Glucosamine-6-Phosphate Deaminase, EC 3.5.99.6
   D-Glucosamine 6-phosphate + H2O => D-Fructose 6-phosphate + Ammonium  (cytosol)
   Genes: Selenomonas_ruminantium_L14__.RAST.CDS.1983

13. Glutamine-Fructose-6-Phosphate Transaminase, EC 2.6.1.16
   D-Fructose 6-phosphate + L-glutamine => D-Glucosamine 6-phosphate + L-glutamate  (cytosol)
   Genes: Selenomonas_ruminantium_L14__.RAST.CDS.2031

14. UDP-N-Acetylglucosamine 4-Epimerase, EC 5.1.3.7
   UDP-N-acetyl-alpha-D-glucosamine(2-) <=> UDP-N-acetyl-D-galactosamine(2-)  (cytosol)
   Genes: Selenomonas_ruminantium_L14__.RAST.CDS.389 or Selenomonas_ruminantium_L14__.RAST.CDS.1278 or Selenomonas_ruminantium_L14__.RAST.CDS.628 or Selenomonas_ruminantium_L14__.RAST.CDS.781 or Selenomonas_ruminantium_L14__.RAST.CDS.63 or Selenomonas_ruminantium_L14__.RAST.CDS.380

15. UDP-N-acetylglucosamine acyltransferase, EC 2.3.1.129
   (R)-3-Hydroxytetradecanoyl-[acyl-carrier protein] + UDP-N-acetyl-alpha-D-glucosamine(2-) <=> acyl carrier protein + UDP-3-O-(3-hydroxytetradecanoyl)-N-acetylglucosamine  (cytosol)
   Genes: Selenomonas_ruminantium_L14__.RAST.CDS.496

16. UDP-N-acetylglucosamine 1-carboxyvinyltransferase (EC 2.5.1.7)
   Phosphoenolpyruvate + UDP-N-acetyl-alpha-D-glucosamine(2-) <=> phosphate + UDP-N-acetyl-3-O-(1-carboxyvinyl)-D-glucosamine  (cytosol)
   Genes: Selenomonas_ruminantium_L14__.RAST.CDS.541

Genes: Selenomonas_ruminantium_L14__.RAST.CDS.378, Selenomonas_ruminantium_L14__.RAST.CDS.61, Selenomonas_ruminantium_L14__.RAST.CDS.66, Selenomonas_ruminantium_L14__.RAST.CDS.1918, Selenomonas_ruminantium_L14__.RAST.CDS.1376, Selenomonas_ruminantium_L14__.RAST.CDS.1984, Selenomonas_ruminantium_L14__.RAST.CDS.2713, Selenomonas_ruminantium_L14__.RAST.CDS.391, Selenomonas_ruminantium_L14__.RAST.CDS.60, Selenomonas_ruminantium_L14__.RAST.CDS.1983, Selenomonas_ruminantium_L14__.RAST.CDS.2031, Selenomonas_ruminantium_L14__.RAST.CDS.1054, Selenomonas_ruminantium_L14__.RAST.CDS.514, Selenomonas_ruminantium_L14__.RAST.CDS.389, Selenomonas_ruminantium_L14__.RAST.CDS.1278, Selenomonas_ruminantium_L14__.RAST.CDS.628, Selenomonas_ruminantium_L14__.RAST.CDS.781, Selenomonas_ruminantium_L14__.RAST.CDS.63, Selenomonas_ruminantium_L14__.RAST.CDS.380, Selenomonas_ruminantium_L14__.RAST.CDS.496, Selenomonas_ruminantium_L14__.RAST.CDS.541, Selenomonas_ruminantium_L14__.RAST.CDS.812